Cardiolipin Biosynthesis CL(i-12:0/14:0/15:0/i-21:0) (SMP0309838)

Organism: Mus musculus
Category: Metabolite Pathway / Metabolic

Summary:
Cardiolipin (CL) is an important component of the inner mitochondrial membrane where it constitutes about 20% of the total lipid composition. It is essential for the optimal function of numerous enzymes that are involved in mitochondrial energy metabolism (Wikipedia). Cardiolipin biosynthesis occurs mainly in the mitochondria, but there also exists an alternative synthesis route for CDP-diacylglycerol that takes place in the endoplasmic reticulum. This second route may supplement this pathway. All membrane-localized enzymes are coloured dark green in the image. First, dihydroxyacetone phosphate (or glycerone phosphate) from glycolysis is used by the cytosolic enzyme glycerol-3-phosphate dehydrogenase [NAD(+)] to synthesize sn-glycerol 3-phosphate. Second, the mitochondrial outer membrane enzyme glycerol-3-phosphate acyltransferase esterifies an acyl-group to the sn-1 position of sn-glycerol 3-phosphate to form 1-acyl-sn-glycerol 3-phosphate (lysophosphatidic acid or LPA). Third, the enzyme 1-acyl-sn-glycerol-3-phosphate acyltransferase converts LPA into phosphatidic acid (PA or 1,2-diacyl-sn-glycerol 3-phosphate) by esterifying an acyl-group to the sn-2 position of the glycerol backbone. PA is then transferred to the inner mitochondrial membrane to continue cardiolipin synthesis. Fourth, magnesium-dependent phosphatidate cytidylyltransferase catalyzes the conversion of PA into CDP-diacylglycerol. Fifth, CDP-diacylglycerol--glycerol-3-phosphate 3-phosphatidyltransferase synthesizes phosphatidylglycerophosphate (PGP). Sixth, phosphatidylglycerophosphatase and protein-tyrosine phosphatase dephosphorylates PGP to form phosphatidylglycerol (PG). Last, cardiolipin synthase catalyzes the synthesis of cardiolipin by transferring a phosphatidyl group from a second CDP-diacylglycerol to PG. It requires a divalent metal cation cofactor.

References:
PMID 3027100, PMID 3755721, PMID 3015943, PMID 1721057, PMID 16682971, PMID 16141072